Organism: Homo sapiens
Category: Metabolic

## Summary
A triglyceride (TG, triacylglycerol, TAG, or triacylglyceride) is an ester derived from glycerol and three fatty acids. Triglycerides are the main constituents of body fat in humans and other animals, as well as vegetable fat. They are also present in the blood to enable the bidirectional transference of adipose fat and blood glucose from the liver, and are a major component of human skin oils. (Wikipedia) De novo biosynthesis of triglycerides is also known as the phosphatidic acid pathway, and it is mainly associated with the liver and adipose tissue. All membrane-localized enzymes are coloured dark green in the image. First, dihydroxyacetone phosphate (or glycerone phosphate) from glycolysis is used by the cytosolic enzyme glycerol-3-phosphate dehydrogenase [NAD(+)] to synthesize sn-glycerol 3-phosphate. Second, the mitochondrial outer membrane enzyme glycerol-3-phosphate acyltransferase esterifies an acyl-group to the sn-1 position of sn-glycerol 3-phosphate to form 1-acyl-sn-glycerol 3-phosphate (lysophosphatidic acid or LPA). The next three steps are localized to the endoplasmic reticulum membrane. The enzyme 1-acyl-sn-glycerol-3-phosphate acyltransferase converts LPA into phosphatidic acid (1,2-diacyl-sn-glycerol 3-phosphate) by esterifying an acyl-group to the sn-2 position of the glycerol backbone. Next, magnesium-dependent phosphatidate phosphatase catalyzes the conversion of phosphatidic acid into diacylglycerol. Last, the enzyme diacylglycerol O-acyltransferase synthesizes triacylglycerol from diacylglycerol and a fatty acyl-CoA.

## Reactions and transport
1. NADH + Dihydroxyacetone phosphate + Hydrogen Ion => NAD + Glycerol 3-phosphate; catalyst: Glycerol-3-phosphate dehydrogenase [NAD(+)], cytoplasmic (GPD1)
2. gamma-Linolenoyl-CoA + Glycerol 3-phosphate => Coenzyme A + LPA(18:3(6Z,9Z,12Z)/0:0); catalyst: Glycerol-3-phosphate acyltransferase 1, mitochondrial (GPAM)
3. LPA(18:3(6Z,9Z,12Z)/0:0) + Eicosadienoyl-CoA => Coenzyme A + PA(18:3(6Z,9Z,12Z)/20:2(11Z,14Z)); catalyst: 1-acyl-sn-glycerol-3-phosphate acyltransferase alpha (AGPAT1)
4. PA(18:3(6Z,9Z,12Z)/20:2(11Z,14Z)) + Water => DG(18:3(6Z,9Z,12Z)/20:2(11Z,14Z)/0:0) + Phosphate; catalyst: Phosphatidate phosphatase LPIN1 (LPIN1)
5. DG(18:3(6Z,9Z,12Z)/20:2(11Z,14Z)/0:0) + Eicosadienoyl-CoA => Coenzyme A + TG(18:3(6Z,9Z,12Z)/20:2(11Z,14Z)/20:2(11Z,14Z)); catalyst: Diacylglycerol O-acyltransferase 1 (DGAT1)

## Linked pathways
Glycolysis via Dihydroxyacetone phosphate

## Proteins
Glycerol-3-phosphate acyltransferase 1, mitochondrial (GPAM, Q9HCL2); Glycerol-3-phosphate dehydrogenase [NAD(+)], cytoplasmic (GPD1, P21695); 1-acyl-sn-glycerol-3-phosphate acyltransferase alpha (AGPAT1, Q99943); Diacylglycerol O-acyltransferase 1 (DGAT1, O75907); Phosphatidate phosphatase LPIN1 (LPIN1, Q14693)

## Metabolites
Coenzyme A; DG(18:3(6Z,9Z,12Z)/20:2(11Z,14Z)/0:0); Dihydroxyacetone phosphate; Eicosadienoyl-CoA; Glycerol 3-phosphate; Hydrogen Ion; LPA(18:3(6Z,9Z,12Z)/0:0); NAD; NADH; PA(18:3(6Z,9Z,12Z)/20:2(11Z,14Z)); Phosphate; TG(18:3(6Z,9Z,12Z)/20:2(11Z,14Z)/20:2(11Z,14Z)); Water; gamma-Linolenoyl-CoA

## References
PMID 18238778, PMID 21873652, PMID 16214399, PMID 8944226, PMID 24549054, PMID 7772607, PMID 14702039, PMID 17974005

Pathway: De Novo Triacylglycerol Biosynthesis TG(18:3(6Z,9Z,12Z)/20:2(11Z,14Z)/20:2(11Z,14Z)) (SMP0033330, PW034232)